Carbon fixation pathways in prokaryotes in Mycobacterium indicus pranii MTCC 9506
Subsystem of Path2Models BMID000000142069, a genome-scale metabolic model of Mycobacterium indicus pranii MTCC 9506. It holds 32 reactions and 103 genes.
The model assigns no subsystems; reactions are grouped by the KEGG pathway of their KEGG reaction, so a group may be only a fragment of its pathway. Arrows are two-way because the pipeline did not curate directions.

1. Succinate:CoA ligase (ADP-forming), EC 6.2.1.4, 6.2.1.5
   ADP + phosphate + succinyl-CoA(5-) ⇌ CoA + succinate(2-) + ATP  (intracellular)
   Genes: MIP_01565 or MIP_01567
   KEGG R00405

2. Succinate:(acceptor) oxidoreductase, EC 1.3.5.1, 1.3.99.1
   H(+) + succinate(2-) + FAD ⇌ H(+) + FADH2 + fumarate(2-)  (intracellular)
   Genes: MIP_06272 or MIP_06273 or MIP_06276 or MIP_06277 or MIP_07290
   KEGG R00408

3. (S)-malate hydro-lyase (fumarate-forming), EC 4.2.1.2
   H2O + fumarate(2-) ⇌ (S)-malate  (intracellular)
   Genes: MIP_01814
   KEGG R01082

4. (S)-malate:NAD+ oxidoreductase, EC 1.1.1.299, 1.1.1.37, 1.1.1.38
   H(+) + NADH(2-) + oxaloacetate ⇌ NAD(+) + (S)-malate  (intracellular)
   Genes: MIP_02041
   KEGG R00342

5. succinyl-CoA:malate CoA-transferase, EC 2.8.3.-
   succinyl-CoA(5-) + (S)-malate ⇌ (S)-malyl-CoA + succinate(2-)  (intracellular)
   Genes: MIP_01565 or MIP_01567
   KEGG R00406

6. (S)-3-Hydroxybutanoyl-CoA:NAD+ oxidoreductase, EC 1.1.1.157, 1.1.1.211, 1.1.1.35
   H(+) + NADH(2-) + acetoacetyl-CoA(4-) ⇌ (S)-3-hydroxybutanoyl-CoA(4-) + NAD(+)  (intracellular)
   Genes: MIP_01435 or MIP_06931
   KEGG R01975

7. (S)-3-Hydroxybutanoyl-CoA hydro-lyase, EC 4.2.1.-, 4.2.1.116, 4.2.1.17, 4.2.1.55
   H2O + crotonoyl-CoA(4-) ⇌ (S)-3-hydroxybutanoyl-CoA(4-)  (intracellular)
   Genes: MIP_00590 or MIP_00965 or MIP_01012 or MIP_01046 or MIP_01435 or MIP_01501 or MIP_01584 or MIP_01775 or MIP_01777 or MIP_01909 or MIP_02461 or MIP_02732 or MIP_04675 or MIP_05128 or MIP_05294 or MIP_05653 or MIP_06656 or MIP_06659 or MIP_06716 or MIP_06950 or MIP_07373
   KEGG R03026

8. isocitrate hydro-lyase (cis-aconitate-forming), EC 4.2.1.3
   H2O + cis-aconitate(3-) ⇌ isocitrate(3-)  (intracellular)
   Genes: MIP_02755 or MIP_04668
   KEGG R01900

9. Isocitrate:NADP+ oxidoreductase (decarboxylating), EC 1.1.1.42
   CO(2) + 2-oxoglutarate + NADPH ⇌ NADP(+) + isocitrate(3-)  (intracellular)
   Genes: MIP_06293 or MIP_06294
   KEGG R00267

10. 3-oxopropanoate:NADP+ oxidoreductase (CoA-malonylating), EC 1.2.1.-, 1.2.1.18, 1.2.1.75
   H(+) + malonyl-CoA(5-) + NADPH ⇌ CoA + 3-oxopropanoate + NADP(+)  (intracellular)
   Genes: MIP_06468
   KEGG R00740

11. 5,10-methylenetetrahydrofolate:NADP+ oxidoreductase, EC 1.5.1.5
   (6R)-5,10-methylenetetrahydrofolate + NADP(+) ⇌ (6R)-5,10-methenyltetrahydrofolate + NADPH  (intracellular)
   Genes: MIP_06307
   KEGG R01220

12. 5,10-Methenyltetrahydrofolate 5-hydrolase (decyclizing), EC 3.5.4.9, 6.3.4.3
   H2O + (6R)-5,10-methenyltetrahydrofolate ⇌ H(+) + 10-formyltetrahydrofolate(2-)  (intracellular)
   Genes: MIP_06307
   KEGG R01655

13. Formate:tetrahydrofolate ligase (ADP-forming), EC 3.5.4.9, 6.3.4.3
   ATP + formate + (6S)-5,6,7,8-tetrahydrofolate ⇌ 10-formyltetrahydrofolate(2-) + ADP + phosphate  (intracellular)
   Genes: MIP_01573 or MIP_01575 or MIP_07090
   KEGG R00943

14. citrate hydro-lyase (cis-aconitate-forming), EC 4.2.1.3, 4.2.1.4
   H2O + cis-aconitate(3-) ⇌ citrate  (intracellular)
   Genes: MIP_02755 or MIP_04668
   KEGG R01325

15. acetyl-CoA:oxaloacetate C-acetyltransferase [(pro-S)-carboxymethyl-forming, ADP-phosphorylating], EC 2.3.3.8, 4.1.3.6
   CoA + citrate + ATP ⇌ acetyl-CoA(4-) + oxaloacetate + ADP + phosphate  (intracellular)
   Genes: MIP_00656 or MIP_01484 or MIP_01490 or MIP_00145 or MIP_00652 or MIP_02456 or MIP_03549 or MIP_05766
   KEGG R00352

16. Acetate:CoA ligase (AMP-forming), EC 6.2.1.1
   diphosphate(3-) + AMP + acetyl-CoA(4-) ⇌ CoA + acetate + ATP  (intracellular)
   Genes: MIP_00812
   KEGG R00235

17. ATP:acetate phosphotransferase, EC 2.7.2.1, 2.7.2.15
   acetyl phosphate(2-) + ADP ⇌ acetate + ATP  (intracellular)
   Genes: MIP_07066
   KEGG R00315

18. Acetyl-CoA:acetyl-CoA C-acetyltransferase, EC 2.3.1.16, 2.3.1.9
   CoA + acetoacetyl-CoA(4-) ⇌ 2 acetyl-CoA(4-)  (intracellular)
   Genes: MIP_00213 or MIP_00215 or MIP_00318 or MIP_00959 or MIP_00974 or MIP_01002 or MIP_01256 or MIP_01433 or MIP_01517 or MIP_01569 or MIP_01780 or MIP_02216 or MIP_02256 or MIP_02948 or MIP_03985 or MIP_05710 or MIP_07297
   KEGG R00238

19. acetyl-CoA:phosphate acetyltransferase, EC 2.3.1.8
   CoA + acetyl phosphate(2-) ⇌ acetyl-CoA(4-) + phosphate  (intracellular)
   Genes: MIP_07068
   KEGG R00230

20. Acetyl-CoA:carbon-dioxide ligase (ADP-forming), EC 6.4.1.2
   H(+) + malonyl-CoA(5-) + ADP + phosphate ⇌ acetyl-CoA(4-) + ATP + bicarbonate  (intracellular)
   Genes: MIP_01499 or MIP_02451 or MIP_06207
   KEGG R00742

21. Pyruvate:carbon-dioxide ligase (ADP-forming), EC 6.4.1.1
   pyruvate + ATP + bicarbonate ⇌ H(+) + oxaloacetate + ADP + phosphate  (intracellular)
   Genes: MIP_00655
   KEGG R00344

22. phosphate:oxaloacetate carboxy-lyase (adding phosphate;phosphoenolpyruvate-forming), EC 4.1.1.31
   H(+) + oxaloacetate + phosphate ⇌ CO(2) + H2O + phosphoenolpyruvate  (intracellular)
   Genes: MIP_04787 or MIP_07395
   KEGG R00345

23. 2-oxoglutarate:ferredoxin oxidoreductase (decarboxylating), EC 1.2.7.3
   2 H(+) + CO(2) + 2 reduced ferredoxin + succinyl-CoA(5-) ⇌ CoA + 2 oxidized ferredoxin + 2-oxoglutarate  (intracellular)
   Genes: MIP_02511 or MIP_02513 or MIP_01133 or MIP_03148 or MIP_06244 or MIP_06940
   KEGG R01197

24. pyruvate:ferredoxin 2-oxidoreductase (CoA-acetylating), EC 1.2.7.-, 1.2.7.1
   H(+) + CO(2) + reduced ferredoxin + acetyl-CoA(4-) ⇌ CoA + oxidized ferredoxin + pyruvate  (intracellular)
   Genes: MIP_00160 or MIP_01133 or MIP_01259 or MIP_02457 or MIP_02459 or MIP_02460 or MIP_03084 or MIP_03833 or MIP_03836 or MIP_06244 or MIP_06940
   KEGG R01196

25. ATP:pyruvate,phosphate phosphotransferase, EC 2.7.9.1
   pyruvate + ATP + phosphate ⇌ H(+) + diphosphate(3-) + AMP + phosphoenolpyruvate  (intracellular)
   Genes: MIP_00300 or MIP_01855
   KEGG R00206

26. ATP:pyruvate,water phosphotransferase, EC 2.7.9.2
   H2O + pyruvate + ATP ⇌ 2 H(+) + AMP + phosphoenolpyruvate + phosphate  (intracellular)
   Genes: MIP_00303 or MIP_00309 or MIP_00316 or MIP_04451
   KEGG R00199

27. Propanoyl-CoA:carbon-dioxide ligase (ADP-forming), EC 6.4.1.3
   H(+) + (S)-methylmalonyl-CoA(5-) + ADP + phosphate ⇌ ATP + bicarbonate + propionyl-CoA(4-)  (intracellular)
   Genes: MIP_01587 or MIP_06200
   KEGG R01859

28. (R)-Methylmalonyl-CoA CoA-carbonylmutase, EC 5.4.99.2
   succinyl-CoA(5-) ⇌ (R)-methylmalonyl-CoA(5-)  (intracellular)
   Genes: MIP_01232 or MIP_01233 or MIP_04631 or MIP_04635
   KEGG R00833

29. Methylmalonyl-CoA epimerase, EC 5.1.99.1
   (R)-methylmalonyl-CoA(5-) ⇌ (S)-methylmalonyl-CoA(5-)  (intracellular)
   Genes: MIP_02215
   KEGG R02765

30. 3-Hydroxypropionyl-CoA hydro-lyase, EC 4.2.1.116, 4.2.1.17
   H2O + acryloyl-CoA(4-) ⇌ 3-hydroxypropanoyl-CoA(4-)  (intracellular)
   Genes: MIP_00590 or MIP_00965 or MIP_01012 or MIP_01046 or MIP_01435 or MIP_01501 or MIP_01584 or MIP_01775 or MIP_01777 or MIP_01909 or MIP_02461 or MIP_02732 or MIP_04675 or MIP_05128 or MIP_05294 or MIP_05653 or MIP_06656 or MIP_06659 or MIP_06716 or MIP_06950 or MIP_07373
   KEGG R03045

31. (3S)-citramalyl-CoA hydro-lyase (mesaconyl-C4-CoA-forming)
   (3S)-citramalyl-CoA(5-) ⇌ mesaconyl-C4-CoA + H2O  (intracellular)
   Genes: MIP_00232
   KEGG R09282

32. mesaconyl-CoA C1,C4-CoA-mutase, EC 2.8.3.-
   mesaconyl-C4-CoA ⇌ mesaconyl-C1-CoA  (intracellular)
   Genes: MIP_02258
   KEGG R09283